Organism: Bacteroides nordii CL02T12C05
Category: Metabolite Pathway / Metabolic
Propagated by homology from SMP0000927

## Description
The biosynthesis of purine nucleotides is a complex process that begins with a phosphoribosyl pyrophosphate. This compound interacts with water and L-glutamine through a amidophosphoribosyl transferase resulting in a pyrophosphate, L-glutamic acid and a 5-phosphoribosylamine. The latter compound proceeds to interact with a glycine through an ATP driven phosphoribosylamine-glycine ligase resulting in the addition of glycine to the compound. This reaction releases an ADP, a phosphate, a hydrogen ion and a N1-(5-phospho-β-D-ribosyl)glycinamide. The latter compound interacts with formic acid, through an ATP driven phosphoribosylglycinamide formyltransferase 2 resulting in a phosphate, an ADP, a hydrogen ion and a 5-phosphoribosyl-N-formylglycinamide. The latter compound interacts with L-glutamine, and water through an ATP-driven phosphoribosylformylglycinamide synthetase resulting in a release of a phosphate, an ADP, a hydrogen ion, a L-glutamic acid and a 2-(formamido)-N1-(5-phospho-D-ribosyl)acetamidine. The latter compound interacts with an ATP driven phosphoribosylformylglycinamide cyclo-ligase resulting in a release of ADP, a phosphate, a hydrogen ion and a 5-aminoimidazole ribonucleotide. The latter compound interacts with a hydrogen carbonate through an ATP driven N5-carboxyaminoimidazole ribonucleotide synthetase resulting in a release of a phosphate, an ADP, a hydrogen ion and a N5-carboxyaminoimidazole ribonucleotide.The latter compound then interacts with a N5-carboxyaminoimidazole ribonucleotide mutase resulting in a 5-amino-1-(5-phospho-D-ribosyl)imidazole-4-carboxylate. This compound interacts with an L-aspartic acid through an ATP driven phosphoribosylaminoimidazole-succinocarboxamide synthase resulting in a phosphate, an ADP, a hydrogen ion and a SAICAR. SAICAR interacts with an adenylosuccinate lyase resulting in a fumaric acid and an AICAR. AICAR interacts with a formyltetrahydrofolate through a AICAR transformylase / IMP cyclohydrolase resulting in a release of a tetrahydropterol mono-l-glutamate and a FAICAR. The latter compound, FAICAR, interacts in a reversible reaction through a AICAR transformylase / IMP cyclohydrolase resulting in a release of water and Inosinic acid. Inosinic acid can be metabolized to produce dGTP and dATP three different methods each. dGTP: Inosinic acid, water and NAD are processed by IMP dehydrogenase resulting in a release of NADH, a hydrogen ion and Xanthylic acid. Xanthylic acid interacts with L-glutamine, and water through an ATP driven GMP synthetase resulting in pyrophosphate, AMP, L-glutamic acid, a hydrogen ion and Guanosine monophosphate. The latter compound is the phosphorylated by reacting with an ATP driven guanylate kinase resulting in a release of ADP and a Gaunosine diphosphate. Guanosine diphosphate can be metabolized in three different ways: 1.-Guanosine diphosphate is phosphorylated by an ATP-driven nucleoside diphosphate kinase resulting in an ADP and a Guanosine triphosphate. This compound interacts with a reduced flavodoxin protein through a ribonucleoside-triphosphate reductase resulting in a oxidized flavodoxin a water moleculer and a dGTP 2.-Guanosine diphosphate interacts with a reduced NrdH glutaredoxin-like proteins through a ribonucleoside-diphosphate reductase 2 resulting in the release of an oxidized NrdH glutaredoxin-like protein, a water molecule and a dGDP. The dGDP is then phosphorylated by interacting with an ATP-driven nucleoside diphosphate kinase resulting in an ADP and dGTP. 3.-Guanosine diphosphate interacts with a reduced thioredoxin ribonucleoside diphosphate reductase 1 resulting in a release of a water molecule, an oxidized thioredoxin and a dGDP. The dGDP is then phosphorylated by interacting with an ATP-driven nucleoside diphosphate kinase resulting in an ADP and dGTP. dATP: Inosinic acid interacts with L-aspartic acid through an GTP driven adenylosuccinate synthase results in the release of GDP, a hydrogen ion, a phosphate and N(6)-(1,2-dicarboxyethyl)AMP. The latter compound is then cleaved by a adenylosuccinate lyase resulting in a fumaric acid and an Adenosine monophosphate. This compound is then phosphorylated by an adenylate kinase resulting in the release of ATP and an adenosine diphosphate. Adenosine diphosphate can be metabolized in three different ways: 1.-Adenosine diphosphate is involved in a reversible reaction by interacting with a hydrogen ion and a phosphate through a ATP synthase / thiamin triphosphate synthase resulting in a hydrogen ion, a water molecule and an Adenosine triphosphate. The adenosine triphosphate interacts with a reduced flavodoxin through a ribonucleoside-triphosphate reductase resulting in an oxidized flavodoxin, a water molecule and a dATP 2.- Adenosine diphosphate interacts with an reduced thioredoxin through a ribonucleoside diphosphate reductase 1 resulting in a release of a water molecule, a oxidized thioredoxin and a dADP. The dADP is then phosphorylated by a nucleoside diphosphate kinase resulting in the release of ADP and a dATP 3.- Adenosine diphosphate interacts with an reduced NrdH glutaredoxin-like protein through a ribonucleoside diphosphate reductase 2 resulting in a release of a water molecule, a oxidized glutaredoxin-like protein and a dADP. The dADP is then phosphorylated by a nucleoside diphosphate kinase resulting in the release of ADP and a dATP

Pathway: Purine Nucleotides De Novo Biosynthesis (SMP0422096)